# Biosynthesis of nucleotide sugars - Flavobacterium crocinum
KEGG pathway fcr01250
Organism: Flavobacterium crocinum (Prokaryotes > Bacteria > Bacteroidota > Flavobacterium)
Derived from the reference map by orthology, which does not show that the pathway is active here.
Class: Pathway map

[CMP-KDO biosynthesis, ribulose-5P => CMP-KDO (module M00063, complete in this genome)]
1) D-Ribulose 5-phosphate => D-Arabinose 5-phosphate. D-Arabinose 5-phosphate <=> D-Ribulose 5-phosphate (R01530, EC 5.3.1.13). Catalysed by arabinose-5-phosphate isomerase: HYN56_01500.
2) D-Arabinose 5-phosphate => 3-Deoxy-D-manno-octulosonate 8-phosphate. 3-Deoxy-D-manno-octulosonate 8-phosphate + Orthophosphate <=> Phosphoenolpyruvate + D-Arabinose 5-phosphate + H2O (R03254, EC 2.5.1.55). Catalysed by 2-dehydro-3-deoxyphosphooctonate aldolase (KDO 8-P synthase): HYN56_14475.
3) 3-Deoxy-D-manno-octulosonate 8-phosphate => 3-Deoxy-D-manno-octulosonate. 3-Deoxy-D-manno-octulosonate 8-phosphate + H2O <=> 3-Deoxy-D-manno-octulosonate + Orthophosphate (R03350, EC 3.1.3.45). Catalysed by 3-deoxy-D-manno-octulosonate 8-phosphate phosphatase (KDO 8-P phosphatase): HYN56_18350.
4) 3-Deoxy-D-manno-octulosonate => CMP-3-deoxy-D-manno-octulosonate. CTP + 3-Deoxy-D-manno-octulosonate <=> Diphosphate + CMP-3-deoxy-D-manno-octulosonate (R03351, EC 2.7.7.38). Catalysed by 3-deoxy-manno-octulosonate cytidylyltransferase (CMP-KDO synthetase): kdsB (HYN56_21725).

[dTDP-L-Rha biosynthesis, Glc-1P => dTDP-L-Rha (module M00793, complete in this genome)]
1) D-Glucose 1-phosphate => dTDP-glucose. dTTP + D-Glucose 1-phosphate <=> Diphosphate + dTDP-glucose (R02328, EC 2.7.7.24). Catalysed by glucose-1-phosphate thymidylyltransferase: rfbA (HYN56_01715), HYN56_05425, HYN56_13010.
2) dTDP-glucose => dTDP-4-oxo-6-deoxy-D-glucose. dTDP-glucose <=> dTDP-4-oxo-6-deoxy-D-glucose + H2O (R06513, EC 4.2.1.46). Catalysed by dTDP-glucose 4,6-dehydratase: rfbB (HYN56_01840), HYN56_05275.
3) dTDP-4-oxo-6-deoxy-D-glucose <=> dTDP-4-dehydro-beta-L-rhamnose (R06514, EC 5.1.3.13). Catalysed by dTDP-4-dehydrorhamnose 3,5-epimerase: rfbC (HYN56_01725).
4) dTDP-4-dehydro-beta-L-rhamnose => dTDP-L-rhamnose. dTDP-L-rhamnose + NADP+ <=> dTDP-4-dehydro-beta-L-rhamnose + NADPH + H+ (R02777, EC 1.1.1.133). Catalysed by dTDP-4-dehydrorhamnose reductase: rfbD (HYN56_01720).

[UDP-GalNAcA biosynthesis, UDP-GlcNAc => UDP-GalNAcA (module M01036, complete in this genome)]
1) UDP-N-acetyl-alpha-D-glucosamine => UDP-N-acetyl-2-amino-2-deoxy-D-glucuronate. UDP-N-acetyl-alpha-D-glucosamine + 2 NAD+ + H2O <=> UDP-N-acetyl-2-amino-2-deoxy-D-glucuronate + 2 NADH + 2 H+ (R00421, EC 1.1.1.136). Catalysed by UDP-N-acetyl-D-glucosamine/UDP-N-acetyl-D-galactosamine dehydrogenase: HYN56_01850.
2) UDP-N-acetyl-2-amino-2-deoxy-D-glucuronate <=> UDP-N-acetyl-D-galactosaminuronic acid (R08706, EC 5.1.3.45). Catalysed by UDP-N-acetylglucosamine/UDP-N-acetyl-alpha-D-glucosaminouronate 4-epimerase: HYN56_01865.
3) From the substrate of step 1: UDP-N-acetyl-alpha-D-glucosamine <=> UDP-N-acetyl-D-galactosamine (R00418, EC 5.1.3.7). Catalysed by UDP-N-acetylglucosamine/UDP-N-acetyl-alpha-D-glucosaminouronate 4-epimerase: HYN56_01865.
4) UDP-N-acetyl-D-galactosamine => UDP-N-acetyl-D-galactosaminuronic acid. UDP-N-acetyl-D-galactosamine + 2 NAD+ + H2O <=> UDP-N-acetyl-D-galactosaminuronic acid + 2 NADH + 2 H+ (R06894, EC 1.1.1.-). Catalysed by UDP-N-acetyl-D-glucosamine/UDP-N-acetyl-D-galactosamine dehydrogenase: HYN56_01850.

[GDP-Man biosynthesis, Fru-6P => GDP-Man (module M01000, complete in this genome)]
1) D-Fructose 6-phosphate <=> D-Mannose 6-phosphate. D-Mannose 6-phosphate <=> D-Fructose 6-phosphate (R00772, EC 5.3.1.8). Catalysed by mannose-6-phosphate isomerase: HYN56_01380.
2) D-Mannose 6-phosphate <=> D-Mannose 1-phosphate (R01818, EC 5.4.2.8). Catalysed by phosphomannomutase: glmM (HYN56_21675).
3) D-Mannose 1-phosphate => GDP-mannose. GTP + D-Mannose 1-phosphate <=> Diphosphate + GDP-mannose (R00885, EC 2.7.7.13). Catalysed by mannose-1-phosphate guanylyltransferase: HYN56_01845, HYN56_22360.

[UDP-Gal biosynthesis, Gal => UDP-Gal (module M00554, complete in this genome)]
1) alpha-D-Galactose => alpha-D-Galactose 1-phosphate. ATP + alpha-D-Galactose <=> ADP + alpha-D-Galactose 1-phosphate (R01092, EC 2.7.1.6). Catalysed by galactokinase: galK (HYN56_05710), HYN56_13005.
2) alpha-D-Galactose 1-phosphate => UDP-alpha-D-galactose. UDP-glucose + alpha-D-Galactose 1-phosphate <=> D-Glucose 1-phosphate + UDP-alpha-D-galactose (R00955, EC 2.7.7.12). Catalysed by UDPglucose--hexose-1-phosphate uridylyltransferase: HYN56_05705.

[GDP-L-Fuc biosynthesis, GDP-Man => GDP-L-Fuc (module M01016, complete in this genome)]
1) GDP-mannose => GDP-4-dehydro-6-deoxy-D-mannose. GDP-mannose <=> GDP-4-dehydro-6-deoxy-D-mannose + H2O (R00888, EC 4.2.1.47). Catalysed by GDPmannose 4,6-dehydratase: gmd (HYN56_01750), HYN56_01785, gmd (HYN56_22350).
2) GDP-4-dehydro-6-deoxy-D-mannose => GDP-L-fucose. GDP-L-fucose + NADP+ <=> GDP-4-dehydro-6-deoxy-D-mannose + NADPH + H+ (R05692, EC 1.1.1.271). Catalysed by GDP-L-fucose synthase: HYN56_01745, HYN56_22355.

[UDP-MurNAc biosynthesis, Fru-6P => UDP-MurNAc (module M00995, partly present)]
1) D-Fructose 6-phosphate => D-Glucosamine 6-phosphate. L-Glutamine + D-Fructose 6-phosphate <=> L-Glutamate + D-Glucosamine 6-phosphate (R00768, EC 2.6.1.16). Catalysed by glutamine---fructose-6-phosphate transaminase (isomerizing): glmS (HYN56_04080).
2) D-Glucosamine 6-phosphate => alpha-D-Glucosamine 1-phosphate. Reaction R02060. No gene is listed for this step.
3) alpha-D-Glucosamine 1-phosphate => N-Acetyl-alpha-D-glucosamine 1-phosphate. Reaction R05332. No gene is listed for this step.
4) N-Acetyl-alpha-D-glucosamine 1-phosphate => UDP-N-acetyl-alpha-D-glucosamine. Reaction R00416. No gene is listed for this step.
5) UDP-N-acetyl-alpha-D-glucosamine => UDP-N-acetyl-3-(1-carboxyvinyl)-D-glucosamine. Phosphoenolpyruvate + UDP-N-acetyl-alpha-D-glucosamine <=> UDP-N-acetyl-3-(1-carboxyvinyl)-D-glucosamine + Orthophosphate (R00660, EC 2.5.1.7). Catalysed by UDP-N-acetylglucosamine 1-carboxyvinyltransferase: murA (HYN56_00690).
6) UDP-N-acetyl-3-(1-carboxyvinyl)-D-glucosamine => UDP-N-acetylmuramate. UDP-N-acetylmuramate + NAD+ <=> UDP-N-acetyl-3-(1-carboxyvinyl)-D-glucosamine + NADH + H+ (R03191, EC 1.3.1.98). Catalysed by UDP-N-acetylmuramate dehydrogenase: HYN56_01110. Alternatively: UDP-N-acetylmuramate + NADP+ <=> UDP-N-acetyl-3-(1-carboxyvinyl)-D-glucosamine + NADPH + H+ (R03192, EC 1.3.1.98). Catalysed by UDP-N-acetylmuramate dehydrogenase: HYN56_01110.

[CDP-Tyv biosynthesis, Glc-1P => CDP-Par => CDP-Tyv (module M01029, partly present)]
1) D-Glucose 1-phosphate => CDP-glucose. CTP + D-Glucose 1-phosphate <=> Diphosphate + CDP-glucose (R00956, EC 2.7.7.33). Catalysed by glucose-1-phosphate cytidylyltransferase: rfbF (HYN56_01825).
2) CDP-glucose => CDP-4-dehydro-6-deoxy-D-glucose. CDP-glucose <=> CDP-4-dehydro-6-deoxy-D-glucose + H2O (R02426, EC 4.2.1.45). Catalysed by CDP-glucose 4,6-dehydratase: rfbG (HYN56_01820).
3) CDP-4-dehydro-6-deoxy-D-glucose => CDP-4-dehydro-3,6-dideoxy-D-glucose. Reaction R03391 or R03392. No gene is listed for this step.
4) CDP-4-dehydro-3,6-dideoxy-D-glucose => CDP-3,6-dideoxy-D-glucose. CDP-3,6-dideoxy-D-glucose + NADP+ <=> CDP-4-dehydro-3,6-dideoxy-D-glucose + NADPH + H+ (R04265, EC 1.1.1.342). Catalysed by CDP-paratose synthetase: HYN56_01815.
5) CDP-3,6-dideoxy-D-glucose => CDP-3,6-dideoxy-D-mannose. Reaction R04266. No gene is listed for this step.

[UDP-Xyl/L-Ara biosynthesis, UDP-Glc => UDP-Xyl => UDP-L-Ala (module M00997, partly present)]
1) UDP-glucose => UDP-glucuronate. UDP-glucose + H2O + 2 NAD+ <=> UDP-glucuronate + 2 NADH + 2 H+ (R00286, EC 1.1.1.22). Catalysed by UDPglucose 6-dehydrogenase: HYN56_01860, HYN56_22345.
2) UDP-glucuronate => UDP-D-xylose. UDP-glucuronate <=> UDP-D-xylose + CO2 (R01384, EC 4.1.1.35). Catalysed by UDP-glucuronate decarboxylase: HYN56_22275.
3) UDP-D-xylose <=> UDP-L-arabinose. Reaction R01473. No gene is listed for this step.

[Further reactions]
  N-Acetyl-D-mannosamine 6-phosphate => N-Acetylneuraminate 9-phosphate. N-Acetylneuraminate 9-phosphate + Orthophosphate <=> N-Acetyl-D-mannosamine 6-phosphate + Phosphoenolpyruvate + H2O (R04435, EC 2.5.1.56, 2.5.1.57). Catalysed by sialic acid synthase: HYN56_01615.
  UDP-2-acetamido-2-deoxy-alpha-D-ribo-hex-3-uluronate => UDP-2-acetamido-3-amino-2,3-dideoxy-alpha-D-glucuronate. UDP-2-acetamido-2-deoxy-alpha-D-ribo-hex-3-uluronate + L-Glutamate <=> UDP-2-acetamido-3-amino-2,3-dideoxy-alpha-D-glucuronate + 2-Oxoglutarate (R10141, EC 2.6.1.98). Catalysed by UDP-2-acetamido-2-deoxy-ribo-hexuluronate aminotransferase: HYN56_09090.
  1,6-Anhydro-N-acetyl-beta-muramate => N-Acetylmuramic acid 6-phosphate. ATP + 1,6-Anhydro-N-acetyl-beta-muramate + H2O <=> ADP + N-Acetylmuramic acid 6-phosphate (R12755, EC 2.7.1.170). Catalysed by anhydro-N-acetylmuramic acid kinase: HYN56_11710.
  alpha-D-Glucose 6-phosphate => D-Glucose 1-phosphate. D-Glucose 1-phosphate <=> alpha-D-Glucose 6-phosphate (R00959, EC 5.4.2.2). Catalysed by phosphoglucomutase: HYN56_00600.
  D-Mannose 6-phosphate => 3-Deoxy-D-glycero-D-galacto-non-2-ulopyranosonate 9-phosphate. Phosphoenolpyruvate + D-Mannose 6-phosphate + H2O <=> 3-Deoxy-D-glycero-D-galacto-non-2-ulopyranosonate 9-phosphate + Orthophosphate (R11439, EC 2.5.1.132). Catalysed by sialic acid synthase: HYN56_01615.
  myo-Inositol => D-Glucuronate. myo-Inositol + Oxygen <=> D-Glucuronate + H2O (R01184, EC 1.13.99.1). Catalysed by inositol oxygenase: HYN56_21555.
  UDP-glucose <=> UDP-alpha-D-galactose (R00291, EC 5.1.3.2). Catalysed by UDP-glucose 4-epimerase: HYN56_01755, galE (HYN56_09100).
  D-Glucose 1-phosphate => ADP-glucose. ATP + D-Glucose 1-phosphate <=> Diphosphate + ADP-glucose (R00948, EC 2.7.7.27). Catalysed by glucose-1-phosphate adenylyltransferase: HYN56_18575.
  alpha-D-Glucose 6-phosphate <=> D-Fructose 6-phosphate (R13199, EC 5.3.1.9). Catalysed by glucose-6-phosphate isomerase: HYN56_03665.
  D-Fructose => D-Fructose 6-phosphate. ATP + D-Fructose <=> ADP + D-Fructose 6-phosphate (R00760, EC 2.7.1.4). Catalysed by fructokinase: HYN56_16995, HYN56_19035.

[Modules complete in this genome]
  CMP-KDO biosynthesis, ribulose-5P => CMP-KDO (M00063)
  UDP-Gal biosynthesis, Gal => UDP-Gal (M00554)
  dTDP-L-Rha biosynthesis, Glc-1P => dTDP-L-Rha (M00793)
  GDP-L-Fuc biosynthesis, GDP-Man => GDP-L-Fuc (M01016)
  UDP-GalNAcA biosynthesis, UDP-GlcNAc => UDP-GalNAcA (M01036)
  GDP-Man biosynthesis, Fru-6P => GDP-Man (M01000)
